CoA synthesis in Escherichia coli 3 2608
Subsystem of AGORA2 Escherichia coli 3 2608, a genome-scale metabolic model of Escherichia coli 3 2608, version 2.01. It holds 13 reactions and 11 genes.

1. ATP:Pantothenate 4-Phosphotransferase, EC 2.7.1.33
   ATP + pantetheine ⇌ ADP + H+ + Pantetheine 4-phosphate  (cytosol)
   Genes: 869679.4.3806_7.peg

2. Phosphopantetheine Adenylyltransferase (Ec 2.7.7.3)
   ATP + H+ + Pantetheine 4-phosphate → Dephospho-CoA + Diphosphate  (cytosol)
   Genes: 869679.4.3459_15.peg

3. Dephospho Coenzyme A Kinase, EC 2.7.1.24
   ATP + Dephospho-CoA → ADP + CoA + H+  (cytosol)
   Genes: 869679.4.4433_12.peg

4. 2 dehydropantoate formaldehyde lyase 3 methyl 2 oxobutanoate forming
   2-Dehydropantoate ⇌ 3-methyl-2-oxobutanoate + formaldehyde  (cytosol)
   Genes: EC32608_RS07760

5. 3-methyl-2-oxobutanoate hydroxymethyltransferase, EC 2.1.2.11
   3-methyl-2-oxobutanoate + H2O + 5,10-Methylenetetrahydrofolate → 2-Dehydropantoate + 5,6,7,8-Tetrahydrofolate  (cytosol)
   Genes: 869679.4.4464.peg

6. 2-dehydropantoate 2-reductase, EC 1.1.1.169
   2-Dehydropantoate + H+ + NADPH → NADP+ + (R)-Pantoate  (cytosol)
   Genes: 869679.4.4745.peg

7. pantothenate synthase, EC 6.3.2.1
   beta-alanine + ATP + (R)-Pantoate → AMP + H+ + (R)-Pantothenate + Diphosphate  (cytosol)
   Genes: 869679.4.4463.peg

8. Pantothenate Kinase, EC 2.7.1.33
   ATP + (R)-Pantothenate → D-4-Phosphopantothenate + ADP + H+  (cytosol)
   Genes: 869679.4.3806_7.peg

9. Phosphopantothenate-Cysteine Ligase, EC 6.3.2.-, 6.3.2.5
   D-4-Phosphopantothenate + ATP + L-cysteine → N-((R)-4-Phosphopantothenoyl)-L-cysteine + AMP + H+ + Diphosphate  (cytosol)
   Genes: EC32608_RS09640

10. Phosphopantothenoylcysteine Decarboxylase, EC 4.1.1.36
   N-((R)-4-Phosphopantothenoyl)-L-cysteine + H+ → CO2 + Pantetheine 4-phosphate  (cytosol)
   Genes: 869679.4.3464.peg

11. (R)-4-Phosphopantothenate:L-Cysteine Ligase Ec:6.3.2.5
   D-4-Phosphopantothenate + CTP + L-cysteine → N-((R)-4-Phosphopantothenoyl)-L-cysteine + CMP + H+ + Diphosphate  (cytosol)
   Genes: 869679.4.3464.peg

12. acyl-carrier protein synthase, EC 2.7.8.7
   apoprotein + CoA → acyl carrier protein + H+ + adenosine 3,5-bismonophosphate(4-)  (cytosol)
   Genes: EC32608_RS15750

13. [acyl-carrier-protein] phosphodiesterase, EC 3.1.4.14
   acyl carrier protein + H2O → apoprotein + H+ + Pantetheine 4-phosphate  (cytosol)
   Genes: EC32608_RS03615

Genes: EC32608_RS07760, EC32608_RS15750, EC32608_RS03615, 869679.4.4433_12.peg, 869679.4.4745.peg, 869679.4.4464.peg, 869679.4.4463.peg, 869679.4.3806_7.peg, 869679.4.3464.peg, EC32608_RS09640, 869679.4.3459_15.peg